One subsystem of Path2Models BMID000000140688, a genome-scale metabolic model of Thermococcus barophilus (strain DSM 11836 / MP): 1 reaction and 1 gene.
The model assigns no subsystems; reactions are grouped by the KEGG pathway of their KEGG reaction, so a group may be only a fragment of its pathway. Arrows are two-way because the pipeline did not curate directions.

1. Pyridoxal:NAD+ 4-oxidoreductase, EC 1.1.1.107
   H(+) + NADH(2-) + 4-pyridoxolactone <=> pyridoxal + NAD(+)  (intracellular)
   Genes: MetaCyc_GH3I_848_MONOMER

Subsystem: Vitamin B6 metabolism